Transport [c, m] in Saccharomyces cerevisiae S288C
Subsystem of Model Exported from COBRA Toolbox (hongzhonglu/yeast_GEM_multi_omics_analysis), a genome-scale metabolic model of Saccharomyces cerevisiae S288C. It holds 102 reactions and 22 genes.

1. 3-hexaprenyl-4,5-dihydroxybenzoate transport
   3-hexaprenyl-4,5-dihydroxybenzoic acid (s_0212) <=> 3-hexaprenyl-4,5-dihydroxybenzoic acid (s_0213)  (cytoplasm)

2. ADP/ATP transporter
   ADP (s_0394) + ATP (s_0437) <=> ADP (s_0397) + ATP (s_0434)  (cytoplasm)
   Genes: PET9 [YBL030C] or AAC3 [YBR085W] or AAC1 [YMR056C]

3. aspartate-glutamate transporter
   L-aspartate (s_0975) + L-glutamate (s_0991) => L-aspartate (s_0973) + L-glutamate (s_0993)  (cytoplasm)
   Genes: AGC1 [YPR021C]

4. citrate transport
   citrate (s_0522) + phosphoenolpyruvate (s_1361) <=> citrate (s_0524) + phosphoenolpyruvate (s_1360)  (cytoplasm)
   Genes: CTP1 [YBR291C]

5. coenzyme A transport
   coenzyme A (s_0529) => coenzyme A (s_0532)  (cytoplasm)
   Genes: LEU5 [YHR002W]

6. D-lactate transport
   (R)-lactate (s_0025) + H+ (s_0794) => (R)-lactate (s_0027) + H+ (s_0799)  (cytoplasm)

7. D-lactate/pyruvate antiport
   (R)-lactate (s_0025) + pyruvate (s_1401) <=> (R)-lactate (s_0027) + pyruvate (s_1399)  (cytoplasm)

8. fadH2 transport
   FADH2 (s_0690) => FADH2 (s_0689)  (cytoplasm)
   Genes: FLX1 [YIL134W]

9. iron (II) transport
   iron(2+) (s_0924) => iron(2+) (s_0926)  (cytoplasm)
   Genes: MRS3 [YJL133W] or MRS4 [YKR052C]

10. isopentenyl diphosphate transport
   isopentenyl diphosphate (s_0943) <=> isopentenyl diphosphate (s_0945)  (cytoplasm)

11. L-glutamate transport
   L-glutamate (s_0991) => L-glutamate (s_0993)  (cytoplasm)
   Genes: AGC1 [YPR021C]

12. malate transport
   (S)-malate (s_0066) + phosphate (s_1326) => (S)-malate (s_0068) + phosphate (s_1322)  (cytoplasm)
   Genes: DIC1 [YLR348C]

13. NAD transport
   NAD (s_1198) => NAD (s_1200)  (cytoplasm)
   Genes: YEA6 [YEL006W] or YIA6 [YIL006W]

14. ornithine transport
   H+ (s_0794) + ornithine (s_1268) => H+ (s_0799) + ornithine (s_1266)  (cytoplasm)
   Genes: ORT1 [YOR130C]

15. pentaprenyl diphosphate transport
   pentaprenyl diphosphate (s_1311) <=> pentaprenyl diphosphate (s_1313)  (cytoplasm)

16. phosphate transport
   H+ (s_0794) + phosphate (s_1322) => H+ (s_0799) + phosphate (s_1326)  (cytoplasm)
   Genes: PIC2 [YER053C] or MIR1 [YJR077C]

17. succinate transport
   phosphate (s_1326) + succinate (s_1458) => phosphate (s_1322) + succinate (s_1460)  (cytoplasm)
   Genes: DIC1 [YLR348C]

18. succinate-fumarate transport
   fumarate (s_0727) + succinate (s_1458) => fumarate (s_0725) + succinate (s_1460)  (cytoplasm)
   Genes: SFC1 [YJR095W]

19. 2-dehydro-3-deoxy-D-arabino-heptonate7-phohsphate transport
   7-phospho-2-dehydro-3-deoxy-D-arabino-heptonic acid (s_0349) <=> 7-phospho-2-dehydro-3-deoxy-D-arabino-heptonic acid (s_0350)  (cytoplasm)

20. 2-dehydropantoate transport
   2-dehydropantoate (s_0149) <=> 2-dehydropantoate (s_0150)  (cytoplasm)

21. 2-isopropylmalate transport
   2-isopropylmalate (s_0162) <=> 2-isopropylmalate (s_0164)  (cytoplasm)
   Genes: OAC1 [YKL120W]

22. 2-methyl-1-butanol transport
   2-methylbutanol (s_0169) <=> 2-methylbutanol (s_0171)  (cytoplasm)

23. 2-methylbutanal transport
   2-methylbutanal (s_0166) <=> 2-methylbutanal (s_0168)  (cytoplasm)

24. 2-methylpropanal transport
   isobutyraldehyde (s_0937) <=> isobutyraldehyde (s_0939)  (cytoplasm)

25. 2-oxobutanoate transporter
   2-oxobutanoate (s_0178) <=> 2-oxobutanoate (s_0179)  (cytoplasm)
   Genes: AQR1 [YNL065W] or JEN1 [YKL217W]

26. 2-phenylethanol transport
   2-phenylethanol (s_0187) <=> 2-phenylethanol (s_0185)  (cytoplasm)

27. 3-carboxy-4-methyl-2-oxopentanoate transport
   (2S)-2-isopropyl-3-oxosuccinate (s_0010) <=> (2S)-2-isopropyl-3-oxosuccinate (s_0011)  (cytoplasm)

28. 3-methyl-2-oxopentanoate transport
   (S)-3-methyl-2-oxopentanoate (s_0056) <=> (S)-3-methyl-2-oxopentanoate (s_0060)  (cytoplasm)

29. 3-methylbutanal transport
   3-methylbutanal (s_0234) <=> 3-methylbutanal (s_0236)  (cytoplasm)
   Note: MetaNetX ID curated (PR #220)

30. 3-octaprenyl-4-hydroxybenzoate transport
   3-hexaprenyl-4-hydroxybenzoic acid (s_0215) <=> 3-hexaprenyl-4-hydroxybenzoic acid (s_0216)  (cytoplasm)

31. 4-aminobenzoate transport
   4-aminobenzoate (s_0271) <=> 4-aminobenzoate (s_0273)  (cytoplasm)

32. 4-aminobutanal transport
   4-aminobutanal (s_0274) <=> 4-aminobutanal (s_0275)  (cytoplasm)

33. 4-aminobutyrate transport
   gamma-aminobutyrate (s_0734) <=> gamma-aminobutyrate (s_0738)  (cytoplasm)

34. 4-hydroxy-2-oxoglutarate transport
   4-hydroxy-2-oxoglutarate (s_0282) <=> 4-hydroxy-2-oxoglutarate (s_0283)  (cytoplasm)

35. 4-hydroxybenzoate transport
   4-hydroxybenzoate (s_0286) <=> 4-hydroxybenzoate (s_0287)  (cytoplasm)

36. 5-aminolevulinate transport
   5-aminolevulinate (s_0315) <=> 5-aminolevulinate (s_0317)  (cytoplasm)

37. acetaldehyde transport
   acetaldehyde (s_0361) <=> acetaldehyde (s_0359)  (cytoplasm)

38. adenine transport
   adenine (s_0383) <=> adenine (s_0385)  (cytoplasm)

39. CO2 transport
   carbon dioxide (s_0456) <=> carbon dioxide (s_0460)  (cytoplasm)

40. D-erythrose 4-phosphate transport
   D-erythrose 4-phosphate (s_0551) <=> D-erythrose 4-phosphate (s_0552)  (cytoplasm)

41. dhnpt transport
   7,8-dihydroneopterin (s_0343) <=> 7,8-dihydroneopterin (s_0344)  (cytoplasm)

42. dihydrofolate transport
   dihydrofolic acid (s_0625) <=> dihydrofolic acid (s_0626)  (cytoplasm)

43. dihydropteroate transport
   7,8-dihydropteroate (s_0347) <=> 7,8-dihydropteroate (s_0348)  (cytoplasm)
   Note: MetaNetX ID curated (PR #220)

44. dihydroxyacetone phosphate transport
   dihydroxyacetone phosphate (s_0632) <=> dihydroxyacetone phosphate (s_0629)  (cytoplasm)

45. ethanol transport, mitochondrial
   ethanol (s_0680) <=> ethanol (s_0682)  (cytoplasm)

46. farnesyl diphosphate transport
   farnesyl diphosphate (s_0190) <=> farnesyl diphosphate (s_0191)  (cytoplasm)

47. formate transport
   formate (s_0724) => formate (s_0722)  (cytoplasm)

48. glycerol-3-phosphate shuttle
   glycerol 3-phosphate (s_0767) <=> glycerol 3-phosphate (s_0770)  (cytoplasm)

49. glycine transport
   L-glycine (s_1003) <=> L-glycine (s_1005)  (cytoplasm)
   Genes: YMC1 [YPR058W]

50. glycoaldehyde transport
   glycolaldehyde (s_0775) <=> glycolaldehyde (s_0777)  (cytoplasm)

51. guanine transport
   guanine (s_0787) <=> guanine (s_0789)  (cytoplasm)

52. guanosine transport
   guanosine (s_0790) => guanosine (s_0792)  (cytoplasm)

53. hydroxymethylglutaryl-CoA transport
   3-hydroxy-3-methylglutaryl-CoA (s_0218) <=> 3-hydroxy-3-methylglutaryl-CoA (s_0221)  (cytoplasm)

54. indole-3-acetaldehyde transport
   indol-3-ylacetaldehyde (s_0850) <=> indol-3-ylacetaldehyde (s_0852)  (cytoplasm)

55. indole-3-acetate transport
   indole-3-acetate (s_0853) <=> indole-3-acetate (s_0854)  (cytoplasm)

56. isoamyl alcohol transport
   isoamylol (s_0929) <=> isoamylol (s_0931)  (cytoplasm)

57. isobutyl alcohol transport
   isobutanol (s_0932) <=> isobutanol (s_0934)  (cytoplasm)

58. L-alanine transport
   L-alanine (s_0957) => L-alanine (s_0955)  (cytoplasm)

59. L-erythro-4-hydroxyglutamate transport
   erythro-4-hydroxy-L-glutamic acid (s_0677) <=> erythro-4-hydroxy-L-glutamic acid (s_0678)  (cytoplasm)

60. L-isoleucine transport
   L-isoleucine (s_1018) => L-isoleucine (s_1016)  (cytoplasm)

61. L-proline transport
   L-proline (s_1035) <=> L-proline (s_1037)  (cytoplasm)

62. NH3 transport
   ammonium (s_0419) <=> ammonium (s_0421)  (cytoplasm)

63. O2 transport
   oxygen (s_1275) <=> oxygen (s_1278)  (cytoplasm)

64. panthetheine 4'-phosphate transport
   pantetheine 4'-phosphate (s_1307) <=> pantetheine 4'-phosphate (s_1308)  (cytoplasm)

65. phenylacetaldehyde transport
   phenylacetaldehyde (s_1318) <=> phenylacetaldehyde (s_1320)  (cytoplasm)

66. phenylalanine transport
   L-phenylalanine (s_1032) => L-phenylalanine (s_1034)  (cytoplasm)

67. protoporphyrinogen IX transport
   protoporphyrinogen (s_1384) <=> protoporphyrinogen (s_1385)  (cytoplasm)

68. PRPP transport
   PRPP (s_1386) <=> PRPP (s_1387)  (cytoplasm)

69. pyrophosphate transport
   diphosphate (s_0633) <=> diphosphate (s_0636)  (cytoplasm)

70. quinolinate transport
   quinolinate (s_1403) <=> quinolinate (s_1404)  (cytoplasm)

71. riboflavin transport
   riboflavin (s_1405) => riboflavin (s_1407)  (cytoplasm)

72. S-adenosyl-L-homocysteine transport
   S-adenosyl-L-homocysteine (s_1413) <=> S-adenosyl-L-homocysteine (s_1415)  (cytoplasm)

73. tryptophan transport
   L-tryptophan (s_1048) => L-tryptophan (s_1050)  (cytoplasm)

74. tryptophol transport
   tryptophol (s_1529) <=> tryptophol (s_1531)  (cytoplasm)

75. tyrosine transport
   L-tyrosine (s_1051) => L-tyrosine (s_1053)  (cytoplasm)

76. valine transport
   L-valine (s_1056) <=> L-valine (s_1058)  (cytoplasm)

77. water diffusion
   H2O (s_0803) <=> H2O (s_0807)  (cytoplasm)

78. proton leak
   H+ (s_0794) => H+ (s_0799)  (cytoplasm)

79. heme a transport
   heme a (s_0811) <=> heme a (s_3714)  (cytoplasm)

80. N-acetyl-L-glutamate transport
   N-acetyl-L-glutamate (s_4173) <=> N-acetyl-L-glutamate (s_1192)  (cytoplasm)
   Note: added after the Biolog update (PR #149); N-acetyl-L-glutamate_N Source

81. nicotinate transport
   H+ (s_0794) + nicotinate (s_1219) <=> H+ (s_0799) + nicotinate (s_1221)  (cytoplasm)

82. propionyl-CoA transport
   ATP + H2O + propionyl-CoA => ADP + H+ + phosphate + propionyl-CoA  (cytoplasm)
   Note: added after Gapfilling (PR #185); unknown transporter

83. oleate transport
   oleate (s_1260) <=> oleate (s_3677)  (cytoplasm)

84. L-glutamine transport
   L-glutamine (s_0999) <=> L-glutamine (s_3755)  (cytoplasm)

85. O-acetyl-L-serine transport
   O-acetyl-L-serine (s_1234) <=> O-acetyl-L-serine (s_3905)  (cytoplasm)

86. hydrogen sulfide transport
   hydrogen sulfide (s_0841) <=> hydrogen sulfide (s_3906)  (cytoplasm)

87. L-cysteinylglycine transport
   H+ (s_0794) + L-cysteinylglycine (s_0983) <=> H+ (s_0799) + L-cysteinylglycine (s_3925)  (cytoplasm)

88. thiosulfate transport
   thiosulfate (s_4113) <=> thiosulfate (s_4010)  (cytoplasm)

89. sulphite transport
   sulphite (s_1469) <=> sulphite (s_4011)  (cytoplasm)

90. ethyl hexanoate transport, mitochondrial
   ethyl hexanoate (s_4212) <=> ethyl hexanoate (s_4221)  (cytoplasm)
   Note: added for FA ester pathways (PR #190)

91. ethyl octanoate transport, mitochondrial
   ethyl octanoate (s_4214) <=> ethyl octanoate (s_4222)  (cytoplasm)
   Note: added for FA ester pathways (PR #190)

92. ethyl butanoate transport, mitochondrial
   ethyl butanoate (s_4216) <=> ethyl butanoate (s_4223)  (cytoplasm)
   Note: added for FA ester pathways (PR #190)

93. hexyl acetate transport, mitochondrial
   hexyl acetate (s_4218) => hexyl acetate (s_4224)  (cytoplasm)
   Note: added for FA ester pathways (PR #190)

94. ethyl decanoate transport, mitochondrial
   ethyl decanoate (s_4220) => ethyl decanoate (s_4225)  (cytoplasm)
   Note: added for FA ester pathways (PR #190)

95. ethyl acetate transport, mitochondrial
   ethyl acetate (s_4231) => ethyl acetate (s_0685)  (cytoplasm)
   Note: added for FA ester pathways (PR #190)

96. 1-propyl alcohol transport, mitochondrial
   propanol (s_4235) <=> propanol (s_4233)  (cytoplasm)
   Note: added for FA ester pathways (PR #190)

97. methionol transport, mitochondrial
   methionol (s_4241) <=> methionol (s_4239)  (cytoplasm)
   Note: added for FA ester pathways (PR #190)

98. tyrosol transport, mitochondrial
   tyrosol (s_4247) <=> tyrosol (s_4245)  (cytoplasm)
   Note: added for FA ester pathways (PR #190)

99. ethyl propionate transport, mitochondrial
   ethyl propionate (s_4253) <=> ethyl propionate (s_4261)  (cytoplasm)
   Note: added for FA ester pathways (PR #190)

100. polyphosphate transport, c-m
   H+ (s_0794) + polyphosphate (s_4018) <=> H+ (s_0799) + polyphosphate (s_4291)  (cytoplasm)
   Note: Volatile esters and polyphosphate curation (PR #337)

101. 2-oxoadipate and 2-oxoglutarate transport
   2-oxoadipic acid (s_0177) + 2-oxoglutarate (s_0180) <=> 2-oxoadipic acid (s_0176) + 2-oxoglutarate (s_0182)  (cytoplasm)
   Genes: ODC2 [YOR222W] or ODC1 [YPL134C]

102. oxoglutarate/malate exchange
   (S)-malate (s_0066) + 2-oxoglutarate (s_0182) => (S)-malate (s_0068) + 2-oxoglutarate (s_0180)  (cytoplasm)
   Genes: ODC2 [YOR222W] or ODC1 [YPL134C]

Genes: ODC2, ODC1, PET9, AAC3, AAC1, AGC1, CTP1, LEU5, FLX1, MRS3, MRS4, DIC1, YEA6, YIA6, ORT1, PIC2, MIR1, SFC1, OAC1, AQR1, JEN1, YMC1